AGORA2 Mycoplasma hominis ATCC 23114, a genome-scale metabolic model of Mycoplasma hominis ATCC 23114: subsystems with one or two reactions
Reactions are grouped by the subsystem they have in other AGORA2 strains.

1. Acetyl Coenzyme A Carboxylase, EC 6.4.1.2
   Acetyl-CoA + ATP + Bicarbonate → ADP + H+ + Malonyl-CoA + phosphate  (cytoplasm)
2. Malonyl Coenzyme A-Acp Transacylase, EC 2.3.1.85
   acyl carrier protein + Malonyl-CoA ⇌ CoA + Malonyl-[acyl-carrier protein]  (cytoplasm)
Subsystem: Fatty acid oxidation

1. S-adenosylmethione:2-demthylmenaquinone methyltransferase (menaquinone 8)
   2-Demethylmenaquinone 8 + S-Adenosyl-L-methionine ⇌ S-Adenosyl-L-homocysteine + H+ + Menaquinone 8  (cytoplasm)
Subsystem: Ubiquinone and other terpenoid-quinone biosynthesis

1. Alanyl Aminopeptidase (Cys-Gly), EC 3.4.11.1, 3.4.11.2, 3.4.11.23, 3.4.13.-, 3.4.13.18
   L-cysteinylglycine + H2O → L-cysteine + Glycine  (cytoplasm)
   Genes: g.26459.CDS.299 or g.26459.CDS.358 or g.26459.CDS.83 or g.26459.CDS.203
2. glutathione disulfide reductase, EC 1.8.1.7
   2 Reduced glutathione + NADP+ ⇌ Oxidized glutathione + H+ + NADPH  (cytoplasm)
Subsystem: Glutathione metabolism

1. L-2-amino-3-oxobutanoate decarboxylation (spontaneous), EC 1.1.1.381
   L-2-amino-3-oxobutanoic acid + H+ → ammonioacetone + CO2  (cytoplasm)
2. Glycine Hydroxymethyltransferase, Reversible, EC 2.1.2.1
   L-serine + 5,6,7,8-Tetrahydrofolate ⇌ Glycine + H2O + 5,10-Methylenetetrahydrofolate  (cytoplasm)
   Genes: 347256.5.493.peg
Subsystem: Glycine, serine, alanine, and threonine metabolism

1. ATP synthase (four protons for one ATP), EC 3.6.3.14
   ADP [cytoplasm] + 4 H+ [extracellular] + phosphate [cytoplasm] → ATP [cytoplasm] + H2O [cytoplasm] + 3 H+ [cytoplasm]
   Genes: unknown genes and g.26459.CDS.185 and unknown gene and (g.26459.CDS.43 or g.26459.CDS.66) and g.26459.CDS.1 and (g.26459.CDS.238 or g.26459.CDS.265) and unknown gene and g.26459.CDS.446
Subsystem: Respiration

1. CTP Synthase (Glutamine), EC 6.3.4.2
   ATP + L-glutamine + H2O + UTP → ADP + CTP + L-glutamate + 2 H+ + phosphate  (cytoplasm)
2. yUMP synthetase, EC 4.2.1.70
   alpha-D-Ribose 5-phosphate + uracil ⇌ H2O + Pseudouridine 5-phosphate  (cytoplasm)
   Genes: (unknown gene and g.26459.CDS.255) or unknown genes and g.26459.CDS.365 and g.26459.CDS.9 and g.26459.CDS.149)
Subsystem: Pyrimidine synthesis

1. Cytidine Deaminase (Gemcitabine)
   Gemcitabine + H2O + H+ → 2,2-Difluorodeoxyuridine + Ammonium  (cytoplasm)
   Genes: 347256.5.276.peg
Subsystem: Drug metabolism

1. NG,NG-Dimethyl-L-arginine dimethylamidohydrolase, EC 3.5.3.18
   NG,NG-Dimethyl-L-arginine + H2O ⇌ L-citrulline + Dimethylamine  (cytoplasm)
   Genes: g.26459.CDS.191
Subsystem: Others

1. Erythrose 4-phosphate dehydrogenase, EC 1.2.1.72
   D-Erythrose 4-phosphate + H2O + NAD+ ⇌ 4-Phospho-D-erythronate + 2 H+ + NADH  (cytoplasm)
   Genes: 347256.5.548.peg
2. Pyridoxal Kinase, EC 2.7.1.35
   ATP + Pyridoxal → ADP + H+ + Pyridoxal 5-phosphate  (cytoplasm)
Subsystem: Vitamin B6 metabolism

1. D-Fructose-6-phosphate D-erythrose-4-phosphate-lyase, EC 4.1.2.22
   D-Fructose 6-phosphate + phosphate → Acetyl phosphate + D-Erythrose 4-phosphate + H2O  (cytoplasm)
   Genes: g.26459.CDS.209
2. D-Fructose 1-Phosphate D-Glyceraldehyde-3-Phosphate-Lyase, EC 4.1.2.13
   D-Fructose 1-phosphate ⇌ Dihydroxyacetone phosphate + D-Glyceraldehyde  (cytoplasm)
   Genes: g.26459.CDS.296
Subsystem: Fructose and mannose metabolism

1. Riboflavin Kinase, EC 2.7.1.26
   ATP + Riboflavin → ADP + FMN + H+  (cytoplasm)
   Genes: 347256.5.254_17_19.peg
2. FMN Adenylyltransferase, EC 2.7.7.2
   ATP + FMN + H+ → FAD + Diphosphate  (cytoplasm)
   Genes: 347256.5.254_17_19.peg
Subsystem: Vitamin B2 metabolism

1. L-Glutamate 5-Semialdehyde Dehydratase (Spontaneous)
   L-Glutamate 5-semialdehyde → 1-Pyrroline-5-carboxylate + H2O + H+  (cytoplasm)
2. ornithine carbamoyltransferase, EC 2.1.3.3
   Carbamoyl phosphate + Ornithine ⇌ L-citrulline + H+ + phosphate  (cytoplasm)
   Genes: 347256.5.71_21.peg
Subsystem: Urea cycle

1. UTP-glucose-1-phosphate uridylyltransferase (irreversible), EC 2.7.7.64, 2.7.7.9
   D-Glucose 1-phosphate + H+ + UTP → Diphosphate + UDPglucose  (cytoplasm)
Subsystem: Galactose metabolism

1. Glutamyl-tRNA synthetase, EC 6.1.1.17
   ATP + L-glutamate + tRNA (Glu) → AMP + L-Glutamyl-tRNA(Glu) + Diphosphate  (cytoplasm)
   Genes: g.26459.CDS.564
Subsystem: tRNA Charging

1. Carboxylic Acid Dissociation, EC 4.2.1.1
   CO2 + H2O ⇌ H+ + Bicarbonate  (cytoplasm)
Subsystem: Miscellaneous

1. 1-pyrroline-5-carboxylate dehydrogenase, EC 1.5.1.12
   1-Pyrroline-5-carboxylate + 2 H2O + NAD+ → L-glutamate + H+ + NADH  (cytoplasm)
Subsystem: Glutamate metabolism

1. Inorganic Diphosphatase, EC 3.6.1.1
   H2O + Diphosphate → H+ + 2 phosphate  (cytoplasm)
   Genes: g.26459.CDS.226
Subsystem: Oxidative phosphorylation

1. Propionate kinase, EC 2.7.2.1
   ADP + Propanoyl phosphate ⇌ ATP + Propionate  (cytoplasm)
   Genes: g.26459.CDS.80
Subsystem: Propanoate metabolism

1. L-ribulose-5-phosphate 3-epimerase
   L-Ribulose 5-phosphate ⇌ L-Xylulose 5-phosphate  (cytoplasm)
   Genes: 347256.5.521_38.peg
Subsystem: Pentose and glucuronate interconversions

1. hydrogen peroxide reductase (thioredoxin), EC 1.11.1.7
   Hydrogen peroxide + Reduced thioredoxin → 2 H2O + Oxidized thioredoxin  (cytoplasm)
   Genes: g.26459.CDS.251
Subsystem: ROS detoxification

1. Thioredoxin reductase (EC 1.8.1.9)
   H+ + NADPH + Oxidized thioredoxin ⇌ NADP+ + Reduced thioredoxin  (cytoplasm)
   Genes: g.26459.CDS.391
Subsystem: Sulfur metabolism